One subsystem of 604330.0 (lanl/friendlyNets), a genome-scale metabolic model of Parafannyhessea umbonata: 4 reactions and 1 gene.
The model file names no subsystems; reactions are grouped by the subsystem or pathway that their identifiers have in BiGG, VMH, KEGG or MetaCyc, so a group may be only a fragment of its pathway.

1. GTP 7,8-8,9-dihydrolase, EC 3.5.4.16
   H2O + GTP => Formate + H+ + 7,8-Dihydroneopterin 3'-triphosphate  (cytosol)
   Genes: SDR76279.1

2. 1,4-dihydroxy-2-naphthoate octaprenyltransferase, EC 2.5.1.74
   1-4-Dihydroxy-2-naphthoate + Farnesylfarnesylgeraniol => 2-Demethylmenaquinol 8 + CO2 + PPi  (cytosol)

3. S-adenosylmethione:2-demthylmenaquinole methyltransferase (menaquinone 8), EC 2.1.1.163
   S-Adenosyl-L-methionine + 2-Demethylmenaquinol 8 => S-Adenosyl-homocysteine + H+ + Menaquinol 8  (cytosol)

4. 5-demethylubiquinone-8 methyltransferase, EC 2.1.1.64
   S-Adenosyl-L-methionine + 2-Octaprenyl-3-methyl-5-hydroxy-6-methoxy-1,4-benzoquinone => S-Adenosyl-homocysteine + H+ + Ubiquinol-8  (cytosol)

Subsystem: superpathway of chorismate metabolism